One subsystem of 98671.20 (emmamglass/ProbioticsAndWomensHealth), a genome-scale metabolic model of Pseudoglutamicibacter albus: 15 reactions and 18 genes.
The model file names no subsystems; reactions are grouped by the subsystem or pathway that their identifiers have in BiGG, VMH, KEGG or MetaCyc, so a group may be only a fragment of its pathway.
The model names genes by KEGG entries, such as cmin:NCTC10288_01515. These are probably homologs, not this organism's own genes.

reaction | equation | compartment | EC | gene rule | PMID
4-imidazolone-5-propanoate amidohydrolase | 4-Imidazolone-5-propanoate + H2O => N-Formimino-L-glutamate | cytosol | 3.5.2.7 | cmin:NCTC10288_01515 | -
Imidazole acetaldehyde:NAD+ oxidoreductase | Imidazole acetaldehyde + H2O + NAD <=> 4-Imidazoleacetate + NADH + 2 H+ | cytosol | 1.2.1.3 | cgt:cgR_2330 or bme:BMEII0141 or nae:BHE16_07920 | -
Phosphoribosyladenosine Triphosphate:Pyrophosphate Phosphoribosyltransferase | ATP + PRPP => Phosphoribosyl-ATP + PPi + H+ | cytosol | 2.4.2.17 | glu:F0M17_09890 | -
Phosphoribosyl-Atp Pyrophosphatase | H2O + Phosphoribosyl-ATP => PPi + 2 H+ + Phosphoribosyl-AMP | cytosol | 3.6.1.31 | mfol:DXT68_08370 | -
1-(5-phospho-D-ribosyl)-AMP 1,6-hydrolase | Phosphoribosyl-AMP + H2O <=> phosphoribosylformiminoaicar-phosphate | cytosol | 3.5.4.19 | plap:EAO79_13980 | -
1-(5-Phosphoribosyl)-5-[(5-Phosphoribosylamino)Methylideneamino]Imidazole-4-Carboxamide Ketol-Isomerase | phosphoribosylformiminoaicar-phosphate <=> phosphoribulosylformimino-AICAR-phosphate | cytosol | 5.3.1.16 | bbe:BBR47_52670 | -
GLUTAMIDOTRANS-RXN | L-Glutamine + phosphoribulosylformimino-AICAR-phosphate => L-Glutamate + H+ + D-erythro-imidazol-glycerol-phosphate + AICAR | cytosol | 2.4.2.-, 4.1.3.-, 4.3.2.10 | mlu:Mlut_10910 or arl:AFL94_05280 | -
N-Formimino-L-glutamate formiminohydrolase | Formamide + L-Glutamate => N-Formimino-L-glutamate + H2O | cytosol | 3.5.3.8 | arl:AFL94_01905 | -
5-Amino-2-oxopentanoate:2-oxoglutarate aminotransferase | L-Glutamate + imidazole acetol-phosphate <=> 2-Oxoglutarate + L-histidinol-phosphate | cytosol | 2.6.1.9 | arq:BWQ92_02660 or mlu:Mlut_20100 | -
HISTIDPHOS-RXN | L-histidinol-phosphate + H2O => L-Histidinol + Phosphate | cytosol | 3.1.3.15 | krh:KRH_09380 | -
Histidinol dehydrogenase | NAD + L-Histidinol <=> NADH + H+ + L-Histidinal | cytosol | 1.1.1.23 | aru:ASPU41_13235 | -
Histidinal dehydrogenase | L-Histidinal + H2O + NAD <=> L-Histidine + NADH + 2 H+ | cytosol | 1.1.1.23 | aru:ASPU41_13235 | -
L-Histidine Ammonia-Lyase (Urocanate-Forming) | L-Histidine => Urocanate + NH3 | cytosol | 4.3.1.3 | brr:C1N80_14325 | -
4,5-Dihydro-4-oxo-5-imidazolepropanoate hydro-lyase | 4-Imidazolone-5-propanoate <=> Urocanate + H2O | cytosol | 4.2.1.49 | crd:CRES_2117 | -
D-erythro-1-(Imidazol-4-yl)glycerol 3-phosphate hydro-lyase | D-erythro-imidazol-glycerol-phosphate => imidazole acetol-phosphate + H2O | cytosol | 4.2.1.19 | kod:HBK84_08390 | -

Genes: kod:HBK84_08390, arl:AFL94_01905, krh:KRH_09380, plap:EAO79_13980, bbe:BBR47_52670, cmin:NCTC10288_01515, aru:ASPU41_13235, cgt:cgR_2330, bme:BMEII0141, nae:BHE16_07920, glu:F0M17_09890, mlu:Mlut_10910, arl:AFL94_05280, mfol:DXT68_08370, arq:BWQ92_02660, mlu:Mlut_20100, crd:CRES_2117, brr:C1N80_14325

Subsystem: Histidine metabolism